Carbon fixation pathways in prokaryotes in Streptococcus thermophilus (strain ATCC BAA-250 / LMG 18311)
Subsystem of Path2Models BMID000000141855, a genome-scale metabolic model of Streptococcus thermophilus (strain ATCC BAA-250 / LMG 18311). It holds 19 reactions and 28 genes.
The model assigns no subsystems; reactions are grouped by the KEGG pathway of their KEGG reaction, so a group may be only a fragment of its pathway. Arrows are two-way because the pipeline did not curate directions.

1. isocitrate hydro-lyase (cis-aconitate-forming) (MNXR30609_i), EC 4.2.1.3
   H2O + cis-aconitate(3-) <-> isocitrate(3-)  (intracellular)
   Genes: stu1268

2. Isocitrate:NADP+ oxidoreductase (decarboxylating) (MNXR31729_i), EC 1.1.1.42
   CO(2) + 2-oxoglutarate + NADPH <-> NADP(+) + isocitrate(3-)  (intracellular)
   Genes: stu1266

3. 5,10-methylenetetrahydrofolate:NADP+ oxidoreductase (MNXR3642_i), EC 1.5.1.5
   (6R)-5,10-methylenetetrahydrofolate + NADP(+) <-> (6R)-5,10-methenyltetrahydrofolate + NADPH  (intracellular)
   Genes: stu0611 or MetaCyc_GI6K_656_MONOMER

4. 5,10-Methenyltetrahydrofolate 5-hydrolase (decyclizing) (MNXR3641_i), EC 3.5.4.9, 6.3.4.3
   H2O + (6R)-5,10-methenyltetrahydrofolate <-> H(+) + 10-formyltetrahydrofolate(2-)  (intracellular)
   Genes: stu0611 or MetaCyc_GI6K_656_MONOMER

5. Formate:tetrahydrofolate ligase (ADP-forming) (MNXR2319_i), EC 3.5.4.9, 6.3.4.3
   ATP + formate + (6S)-5,6,7,8-tetrahydrofolate <-> 10-formyltetrahydrofolate(2-) + ADP + phosphate  (intracellular)
   Genes: stu0791 or stu0034 or stu0035 or MetaCyc_GI6K_809_MONOMER

6. citrate hydro-lyase (cis-aconitate-forming) (MNXR443_i), EC 4.2.1.3, 4.2.1.4
   H2O + cis-aconitate(3-) <-> citrate  (intracellular)
   Genes: stu1268 or MetaCyc_GI6K_1240_MONOMER

7. acetyl-CoA:oxaloacetate C-acetyltransferase [(pro-S)-carboxymethyl-forming, ADP-phosphorylating] (MNXR389_i), EC 2.3.3.8, 4.1.3.6
   CoA + citrate + ATP <-> acetyl-CoA(4-) + oxaloacetate + ADP + phosphate  (intracellular)
   Genes: stu1267

8. acetyl-CoA:phosphate acetyltransferase (MNXR4502_i), EC 2.3.1.8
   CoA + acetyl phosphate(2-) <-> acetyl-CoA(4-) + phosphate  (intracellular)
   Genes: stu1455 or MetaCyc_GI6K_1408_MONOMER

9. Acetyl-CoA:carbon-dioxide ligase (ADP-forming) (MNXR358_i), EC 6.4.1.2
   H(+) + malonyl-CoA(5-) + ADP + phosphate <-> acetyl-CoA(4-) + ATP + bicarbonate  (intracellular)
   Genes: stu0389 or stu0391 or stu0392 or stu0393

10. pyruvate:ferredoxin 2-oxidoreductase (CoA-acetylating) (MNXR56605_i), EC 1.2.7.-, 1.2.7.1
   H(+) + CO(2) + reduced ferredoxin + acetyl-CoA(4-) <-> CoA + oxidized ferredoxin + pyruvate  (intracellular)
   Genes: stu1048 or stu1049 or stu1050 or stu1051 or stu1657

11. 2-oxoglutarate:ferredoxin oxidoreductase (decarboxylating) (MNXR3972_i), EC 1.2.7.3
   2 H(+) + CO(2) + 2 reduced ferredoxin + succinyl-CoA(5-) <-> CoA + 2 oxidized ferredoxin + 2-oxoglutarate  (intracellular)
   Genes: stu1048

12. ATP:pyruvate,water phosphotransferase (MNXR4414_i), EC 2.7.9.2
   H2O + pyruvate + ATP <-> 2 H(+) + AMP + phosphoenolpyruvate + phosphate  (intracellular)
   Genes: stu1196

13. phosphate:oxaloacetate carboxy-lyase (adding phosphate;phosphoenolpyruvate-forming) (MNXR4381_i), EC 4.1.1.31
   H(+) + oxaloacetate + phosphate <-> CO(2) + H2O + phosphoenolpyruvate  (intracellular)
   Genes: stu0718

14. (3S)-3-carboxy-3-hydroxypropanoyl-CoA glyoxylate-lyase (acetyl-CoA-forming) (MNXR7109_i), EC 4.1.3.24
   acetyl-CoA(4-) + glyoxylate <-> (S)-malyl-CoA  (intracellular)

15. (S)-malate:NAD+ oxidoreductase (MNXR3464_i), EC 1.1.1.299, 1.1.1.37, 1.1.1.38
   H(+) + NADH(2-) + oxaloacetate <-> NAD(+) + (S)-malate  (intracellular)
   Genes: MetaCyc_GI6K_1252_MONOMER

16. (S)-malate hydro-lyase (fumarate-forming) (MNXR2338_i), EC 4.2.1.2
   H2O + fumarate(2-) <-> (S)-malate  (intracellular)

17. 5-methyltetrahydrofolate:NAD+ oxidoreductase (MNXR3644_i), EC 1.5.1.20
   H(+) + NADH(2-) + (6R)-5,10-methylenetetrahydrofolate <-> 5-methyltetrahydrofolate(2-) + NAD(+)  (intracellular)
   Genes: stu0786 or MetaCyc_GI6K_804_MONOMER

18. ATP:acetate phosphotransferase (MNXR390_i), EC 2.7.2.1, 2.7.2.15
   acetyl phosphate(2-) + ADP <-> acetate + ATP  (intracellular)
   Genes: stu1857 or MetaCyc_GI6K_1806_MONOMER

19. (S)-3-Hydroxybutanoyl-CoA hydro-lyase (MNXR1863_i), EC 4.2.1.-, 4.2.1.116, 4.2.1.17, 4.2.1.55
   H2O + crotonoyl-CoA(4-) <-> (S)-3-hydroxybutanoyl-CoA(4-)  (intracellular)